CS_bin_14_pep (JianfengLiu1/Biohydrogen_GEMs_iMeta): Amino acids and related molecules
Organism: an organism or community that the file does not name
6 reactions and 4 genes.
The model file names no subsystems; reactions are grouped by the subsystem or pathway that their identifiers have in BiGG, VMH, KEGG or MetaCyc, so a group may be only a fragment of its pathway.

reaction | equation | compartment | EC | gene rule | PMID
Imidazoleglycerol phosphate dehydratase | D-erythro-1-(Imidazol-4-yl)glycerol 3-phosphate → H2O + 3-(Imidazol-4-yl)-2-oxopropyl phosphate | cytosol | 4.2.1.19 | CS_bin_14_GM000647 | -
Histidinol phosphate transaminase | L-Glutamate + 3-(Imidazol-4-yl)-2-oxopropyl phosphate ⇌ 2-Oxoglutarate + L-Histidinol phosphate | cytosol | 2.6.1.9 | CS_bin_14_GM000286 | -
L methionine R oxide reductase  trdrd | L methionine R oxide + Reduced thioredoxin → H2O + L-Methionine + Oxidized thioredoxin | cytosol | - | - | -
L methionine S oxide reductase  trdrd | L Methionine S oxide + Reduced thioredoxin → H2O + L-Methionine + Oxidized thioredoxin | cytosol | 1.8.4.13, 1.8.4.14 | - | -
Phosphoribosyl AMP cyclohydrolase | H2O + 1-(5-Phosphoribosyl)-AMP → 1-(5-Phosphoribosyl)-5-[(5-phosphoribosylamino)methylideneamino]imidazole-4-carboxamide | cytosol | 3.5.4.19 | CS_bin_14_GM000650 | -
2 keto 4 methylthiobutyrate transamination | 2-keto-4-methylthiobutyrate + L-Aspartate → L-Methionine + Oxaloacetate | cytosol | - | CS_bin_14_GM000512 | -

Genes: CS_bin_14_GM000286, CS_bin_14_GM000647, CS_bin_14_GM000650, CS_bin_14_GM000512